Metabolite Repair in an organism or community that the file does not name
Subsystem of SRR9274667.asm1 (Gibbons-Lab/2021_microbiome_course_data), a genome-scale metabolic model of an organism or community that the file does not name. It holds 8 reactions and 2 genes.
The model file names no subsystems; reactions are grouped by the subsystem or pathway that their identifiers have in BiGG, VMH, KEGG or MetaCyc, so a group may be only a fragment of its pathway.

reaction | equation | compartment | EC | gene rule | PMID
NADH hydratase | H2O + Nicotinamide adenine dinucleotide - reduced => (R)-NADHX | cytosol | - | k141_307_29 (can also be spontaneous) | -
NADHX epimerase | Adenosine 5'-(3-{5-[(2S)-5-carbamoyl-2-hydroxy-3,4-dihydropyridin-1-yl]-5-deoxy-?-D-ribofuranosyl} dihydrogen diphosphate) <=> (R)-NADHX | cytosol | - | k141_376_9 | -
NADH hydratase | H2O + Nicotinamide adenine dinucleotide - reduced => Adenosine 5'-(3-{5-[(2S)-5-carbamoyl-2-hydroxy-3,4-dihydropyridin-1-yl]-5-deoxy-?-D-ribofuranosyl} dihydrogen diphosphate) | cytosol | - | k141_307_29 (can also be spontaneous) | -
NADHX dehydratase | ADP + Adenosine 5'-(3-{5-[(2S)-5-carbamoyl-2-hydroxy-3,4-dihydropyridin-1-yl]-5-deoxy-?-D-ribofuranosyl} dihydrogen diphosphate) => AMP + H+ + Nicotinamide adenine dinucleotide - reduced + Phosphate | cytosol | - | k141_376_9 | -
NADPH hydratase | H2O + Nicotinamide adenine dinucleotide phosphate - reduced => (R)-NADPHX | cytosol | - | k141_307_29 (can also be spontaneous) | -
NADPHX epimerase | (R)-NADPHX <=> (S)-NADPHX | cytosol | - | k141_376_9 | -
NADPHX dehydratase | ADP + (S)-NADPHX => AMP + H+ + Nicotinamide adenine dinucleotide phosphate - reduced + Phosphate | cytosol | - | k141_376_9 | -
NADPH hydratase | H2O + Nicotinamide adenine dinucleotide phosphate - reduced => (S)-NADPHX | cytosol | - | k141_307_29 (can also be spontaneous) | -

Genes: k141_307_29, k141_376_9